Cardiolipin Biosynthesis CL(18:1(9Z)/18:1(9Z)/18:0/18:2(9Z,12Z)) (SMP0214622)

Organism: Homo sapiens
Category: Metabolic

Summary:
Cardiolipin (CL) is an important component of the inner mitochondrial membrane where it constitutes about 20% of the total lipid composition. It is essential for the optimal function of numerous enzymes that are involved in mitochondrial energy metabolism (Wikipedia). Cardiolipin biosynthesis occurs mainly in the mitochondria, but there also exists an alternative synthesis route for CDP-diacylglycerol that takes place in the endoplasmic reticulum. This second route may supplement this pathway. All membrane-localized enzymes are coloured dark green in the image. First, dihydroxyacetone phosphate (or glycerone phosphate) from glycolysis is used by the cytosolic enzyme glycerol-3-phosphate dehydrogenase [NAD(+)] to synthesize sn-glycerol 3-phosphate. Second, the mitochondrial outer membrane enzyme glycerol-3-phosphate acyltransferase esterifies an acyl-group to the sn-1 position of sn-glycerol 3-phosphate to form 1-acyl-sn-glycerol 3-phosphate (lysophosphatidic acid or LPA). Third, the enzyme 1-acyl-sn-glycerol-3-phosphate acyltransferase converts LPA into phosphatidic acid (PA or 1,2-diacyl-sn-glycerol 3-phosphate) by esterifying an acyl-group to the sn-2 position of the glycerol backbone. PA is then transferred to the inner mitochondrial membrane to continue cardiolipin synthesis. Fourth, magnesium-dependent phosphatidate cytidylyltransferase catalyzes the conversion of PA into CDP-diacylglycerol. Fifth, CDP-diacylglycerol--glycerol-3-phosphate 3-phosphatidyltransferase synthesizes phosphatidylglycerophosphate (PGP). Sixth, phosphatidylglycerophosphatase and protein-tyrosine phosphatase dephosphorylates PGP to form phosphatidylglycerol (PG). Last, cardiolipin synthase catalyzes the synthesis of cardiolipin by transferring a phosphatidyl group from a second CDP-diacylglycerol to PG. It requires a divalent metal cation cofactor.

Reactions among these elements:
1. Dihydroxyacetone phosphate + NADH => Glycerol 3-phosphate + NAD; enzyme: Glycerol-3-phosphate dehydrogenase [NAD(+)], cytoplasmic (GPD1)
2. Oleoyl-CoA + Glycerol 3-phosphate => Coenzyme A + LysoPA(18:1(9Z)/0:0); enzyme: Glycerol-3-phosphate acyltransferase (GPAM), glycerol-3-phosphate acyltransferase
3. LysoPA(18:1(9Z)/0:0) + Oleoyl-CoA => PA(18:1(9Z)/18:1(9Z)) + Coenzyme A; enzyme: 1-Acyl-sn-glycerol-3-phosphate acyltransferase epsilon (AGPAT5)
4. Cytidine triphosphate + PA(18:1(9Z)/18:1(9Z)) => Pyrophosphate + CDP-DG(18:1(9Z)/18:1(9Z)); enzyme: Phosphatidate cytidylyltransferase 2 (CDS2)
5. CDP-DG(18:1(9Z)/18:1(9Z)) + Glycerol 3-phosphate => PGP(18:1(9Z)/18:1(9Z)) + Cytidine monophosphate; enzyme: CDP-diacylglycerol--glycerol-3-phosphate 3-phosphatidyltransferase, mitochondrial (PGS1)

Proteins:
Glycerol-3-phosphate dehydrogenase [NAD(+)], cytoplasmic (GPD1, P21695); 1-Acyl-sn-glycerol-3-phosphate acyltransferase epsilon (AGPAT5, Q9NUQ2); Phosphatidate cytidylyltransferase 2 (CDS2, O95674); CDP-diacylglycerol--glycerol-3-phosphate 3-phosphatidyltransferase, mitochondrial (PGS1, Q32NB8); Phosphatidylglycerophosphatase and protein-tyrosine phosphatase 1 (PTPMT1, Q8WUK0); Cardiolipin synthase (CRLS1, Q9UJA2); Glycerol-3-phosphate acyltransferase

Genes in the diagram:
GPAM

Metabolites:
CDP-DG(18:0/18:2(9Z,12Z)); CDP-DG(18:1(9Z)/18:1(9Z)); Coenzyme A; Cytidine monophosphate; Cytidine triphosphate; Dihydroxyacetone phosphate; Glycerol 3-phosphate; Hydrogen Ion; LysoPA(18:1(9Z)/0:0); NAD; NADH; Oleoyl-CoA; PA(18:1(9Z)/18:1(9Z)); PG(16:0/16:0); PGP(18:1(9Z)/18:1(9Z)); Phosphate; Pyrophosphate; Water

References:
PMID 16678169, PMID 21173190, PMID 22409430, PMID 18238778, PMID 16460752, PMID 24549054, PMID 7772607, PMID 14702039, PMID 17974005